A KEGG organism pathway
Organism: Phocoenobacter skyensis (Prokaryotes > Bacteria > other Gammaproteobacteria > Phocoenobacter) (part 1 of 5)
Genes are placed on KEGG's reference pathway by orthology. The organism may not use every step.

Reaction sequence 1
(1) Acetyl-[acyl-carrier protein] + Malonyl-[acyl-carrier protein] <=> Acetoacetyl-[acp]. Acetyl-[acyl-carrier protein] + Malonyl-[acyl-carrier protein] <=> Acetoacetyl-[acp] + CO2 + Acyl-carrier protein (R04355, EC 2.3.1.41). Catalysed by 3-oxoacyl-[acyl-carrier-protein] synthase I: A6B44_07030.
(2) Acetoacetyl-[acp] <=> (3R)-3-Hydroxybutanoyl-[acyl-carrier protein]. (3R)-3-Hydroxybutanoyl-[acyl-carrier protein] + NADP+ <=> Acetoacetyl-[acp] + NADPH + H+ (R04533, EC 1.1.1.100). Catalysed by 3-oxoacyl-[acyl-carrier protein] reductase: fabG (A6B44_08160).
(3) (3R)-3-Hydroxybutanoyl-[acyl-carrier protein] <=> But-2-enoyl-[acyl-carrier protein]. (3R)-3-Hydroxybutanoyl-[acyl-carrier protein] <=> But-2-enoyl-[acyl-carrier protein] + H2O (R04428, EC 4.2.1.59). Catalysed by 3-hydroxyacyl-[acyl-carrier protein] dehydratase / trans-2-decenoyl-[acyl-carrier protein] isomerase: A6B44_08595; 3-hydroxyacyl-[acyl-carrier-protein] dehydratase: A6B44_06125.
(4) But-2-enoyl-[acyl-carrier protein] <=> Butyryl-[acp]. Butyryl-[acp] + NAD+ <=> But-2-enoyl-[acyl-carrier protein] + NADH + H+ (R04429, EC 1.3.1.9). Catalysed by enoyl-[acyl-carrier protein] reductase I: A6B44_02425. Alternatively: Butyryl-[acp] + NADP+ <=> But-2-enoyl-[acyl-carrier protein] + NADPH + H+ (R04430, EC 1.3.1.10). Catalysed by enoyl-[acyl-carrier protein] reductase I: A6B44_02425.
(5) Butyryl-[acp] + Malonyl-[acyl-carrier protein] <=> 3-Oxohexanoyl-[acp]. Butyryl-[acp] + Malonyl-[acyl-carrier protein] <=> 3-Oxohexanoyl-[acp] + CO2 + Acyl-carrier protein (R04952, EC 2.3.1.41). Catalysed by 3-oxoacyl-[acyl-carrier-protein] synthase I: A6B44_07030.
(6) 3-Oxohexanoyl-[acp] <=> (3R)-3-Hydroxyhexanoyl-[acyl-carrier protein]. (3R)-3-Hydroxyhexanoyl-[acyl-carrier protein] + NADP+ <=> 3-Oxohexanoyl-[acp] + NADPH + H+ (R04953, EC 1.1.1.100). Catalysed by 3-oxoacyl-[acyl-carrier protein] reductase: fabG.
(7) (3R)-3-Hydroxyhexanoyl-[acyl-carrier protein] <=> trans-Hex-2-enoyl-[acp]. (3R)-3-Hydroxyhexanoyl-[acyl-carrier protein] <=> trans-Hex-2-enoyl-[acp] + H2O (R04954, EC 4.2.1.59). Catalysed by 3-hydroxyacyl-[acyl-carrier protein] dehydratase / trans-2-decenoyl-[acyl-carrier protein] isomerase: A6B44_08595; 3-hydroxyacyl-[acyl-carrier-protein] dehydratase: A6B44_06125.
(8) trans-Hex-2-enoyl-[acp] <=> Hexanoyl-[acp]. Hexanoyl-[acp] + NAD+ <=> trans-Hex-2-enoyl-[acp] + NADH + H+ (R04955, EC 1.3.1.9). Catalysed by enoyl-[acyl-carrier protein] reductase I: A6B44_02425. Alternatively: Hexanoyl-[acp] + NADP+ <=> trans-Hex-2-enoyl-[acp] + NADPH + H+ (R04956, EC 1.3.1.10). Catalysed by enoyl-[acyl-carrier protein] reductase I: A6B44_02425.
(9) Hexanoyl-[acp] + Malonyl-[acyl-carrier protein] <=> 3-Oxooctanoyl-[acp]. Hexanoyl-[acp] + Malonyl-[acyl-carrier protein] <=> 3-Oxooctanoyl-[acp] + CO2 + Acyl-carrier protein (R04957, EC 2.3.1.41). Catalysed by 3-oxoacyl-[acyl-carrier-protein] synthase I: A6B44_07030.
(10) 3-Oxooctanoyl-[acp] <=> (3R)-3-Hydroxyoctanoyl-[acyl-carrier protein]. (3R)-3-Hydroxyoctanoyl-[acyl-carrier protein] + NADP+ <=> 3-Oxooctanoyl-[acp] + NADPH + H+ (R04536, EC 1.1.1.100). Catalysed by 3-oxoacyl-[acyl-carrier protein] reductase: fabG.
(11) (3R)-3-Hydroxyoctanoyl-[acyl-carrier protein] <=> trans-Oct-2-enoyl-[acp]. (3R)-3-Hydroxyoctanoyl-[acyl-carrier protein] <=> trans-Oct-2-enoyl-[acp] + H2O (R04537, EC 4.2.1.59). Catalysed by 3-hydroxyacyl-[acyl-carrier protein] dehydratase / trans-2-decenoyl-[acyl-carrier protein] isomerase: A6B44_08595; 3-hydroxyacyl-[acyl-carrier-protein] dehydratase: A6B44_06125.
(12) trans-Oct-2-enoyl-[acp] <=> Octanoyl-[acp]. Octanoyl-[acp] + NAD+ <=> trans-Oct-2-enoyl-[acp] + NADH + H+ (R04958, EC 1.3.1.9). Catalysed by enoyl-[acyl-carrier protein] reductase I: A6B44_02425. Alternatively: Octanoyl-[acp] + NADP+ <=> trans-Oct-2-enoyl-[acp] + NADPH + H+ (R04959, EC 1.3.1.10). Catalysed by enoyl-[acyl-carrier protein] reductase I: A6B44_02425.
(13) Octanoyl-[acp] + Malonyl-[acyl-carrier protein] <=> 3-Oxodecanoyl-[acp]. Octanoyl-[acp] + Malonyl-[acyl-carrier protein] <=> 3-Oxodecanoyl-[acp] + CO2 + Acyl-carrier protein (R04960, EC 2.3.1.41). Catalysed by 3-oxoacyl-[acyl-carrier-protein] synthase I: A6B44_07030.
(14) 3-Oxodecanoyl-[acp] <=> (3R)-3-Hydroxydecanoyl-[acyl-carrier protein]. (3R)-3-Hydroxydecanoyl-[acyl-carrier protein] + NADP+ <=> 3-Oxodecanoyl-[acp] + NADPH (R04534, EC 1.1.1.100). Catalysed by 3-oxoacyl-[acyl-carrier protein] reductase: fabG.
(15) (3R)-3-Hydroxydecanoyl-[acyl-carrier protein] <=> trans-Dec-2-enoyl-[acp]. (3R)-3-Hydroxydecanoyl-[acyl-carrier protein] <=> trans-Dec-2-enoyl-[acp] + H2O (R04535, EC 4.2.1.59). Catalysed by 3-hydroxyacyl-[acyl-carrier protein] dehydratase / trans-2-decenoyl-[acyl-carrier protein] isomerase: A6B44_08595; 3-hydroxyacyl-[acyl-carrier-protein] dehydratase: A6B44_06125.
(16) trans-Dec-2-enoyl-[acp] <=> Decanoyl-[acp]. Decanoyl-[acp] + NAD+ <=> trans-Dec-2-enoyl-[acp] + NADH + H+ (R04961, EC 1.3.1.9). Catalysed by enoyl-[acyl-carrier protein] reductase I: A6B44_02425. Alternatively: Decanoyl-[acp] + NADP+ <=> trans-Dec-2-enoyl-[acp] + NADPH + H+ (R04962, EC 1.3.1.10). Catalysed by enoyl-[acyl-carrier protein] reductase I: A6B44_02425.
(17) Decanoyl-[acp] + Malonyl-[acyl-carrier protein] <=> 3-Oxododecanoyl-[acp]. Decanoyl-[acp] + Malonyl-[acyl-carrier protein] <=> 3-Oxododecanoyl-[acp] + CO2 + Acyl-carrier protein (R04963, EC 2.3.1.41). Catalysed by 3-oxoacyl-[acyl-carrier-protein] synthase I: A6B44_07030.
(18) 3-Oxododecanoyl-[acp] <=> (3R)-3-Hydroxydodecanoyl-[acyl-carrier protein]. (3R)-3-Hydroxydodecanoyl-[acyl-carrier protein] + NADP+ <=> 3-Oxododecanoyl-[acp] + NADPH + H+ (R04964, EC 1.1.1.100). Catalysed by 3-oxoacyl-[acyl-carrier protein] reductase: fabG.
(19) (3R)-3-Hydroxydodecanoyl-[acyl-carrier protein] <=> trans-Dodec-2-enoyl-[acp]. (3R)-3-Hydroxydodecanoyl-[acyl-carrier protein] <=> trans-Dodec-2-enoyl-[acp] + H2O (R04965, EC 4.2.1.59). Catalysed by 3-hydroxyacyl-[acyl-carrier protein] dehydratase / trans-2-decenoyl-[acyl-carrier protein] isomerase: A6B44_08595; 3-hydroxyacyl-[acyl-carrier-protein] dehydratase: A6B44_06125.
(20) trans-Dodec-2-enoyl-[acp] <=> Dodecanoyl-[acyl-carrier protein]. Dodecanoyl-[acyl-carrier protein] + NAD+ <=> trans-Dodec-2-enoyl-[acp] + NADH + H+ (R04724, EC 1.3.1.9). Catalysed by enoyl-[acyl-carrier protein] reductase I: A6B44_02425. Alternatively: Dodecanoyl-[acyl-carrier protein] + NADP+ <=> trans-Dodec-2-enoyl-[acp] + NADPH + H+ (R04725, EC 1.3.1.10). Catalysed by enoyl-[acyl-carrier protein] reductase I: A6B44_02425.
(21) Dodecanoyl-[acyl-carrier protein] + Malonyl-[acyl-carrier protein] <=> 3-Oxotetradecanoyl-[acp]. Dodecanoyl-[acyl-carrier protein] + Malonyl-[acyl-carrier protein] <=> 3-Oxotetradecanoyl-[acp] + CO2 + Acyl-carrier protein (R04726, EC 2.3.1.41). Catalysed by 3-oxoacyl-[acyl-carrier-protein] synthase I: A6B44_07030.
(22) 3-Oxotetradecanoyl-[acp] <=> (3R)-3-Hydroxytetradecanoyl-[acyl-carrier protein]. (3R)-3-Hydroxytetradecanoyl-[acyl-carrier protein] + NADP+ <=> 3-Oxotetradecanoyl-[acp] + NADPH + H+ (R04566, EC 1.1.1.100). Catalysed by 3-oxoacyl-[acyl-carrier protein] reductase: fabG.
(23) (3R)-3-Hydroxytetradecanoyl-[acyl-carrier protein] <=> trans-Tetradec-2-enoyl-[acp]. (3R)-3-Hydroxytetradecanoyl-[acyl-carrier protein] <=> trans-Tetradec-2-enoyl-[acp] + H2O (R04568, EC 4.2.1.59). Catalysed by 3-hydroxyacyl-[acyl-carrier protein] dehydratase / trans-2-decenoyl-[acyl-carrier protein] isomerase: A6B44_08595; 3-hydroxyacyl-[acyl-carrier-protein] dehydratase: A6B44_06125.
(24) trans-Tetradec-2-enoyl-[acp] <=> Tetradecanoyl-[acp]. Tetradecanoyl-[acp] + NAD+ <=> trans-Tetradec-2-enoyl-[acp] + NADH + H+ (R04966, EC 1.3.1.9). Catalysed by enoyl-[acyl-carrier protein] reductase I: A6B44_02425. Alternatively: Tetradecanoyl-[acp] + NADP+ <=> trans-Tetradec-2-enoyl-[acp] + NADPH + H+ (R04967, EC 1.3.1.10). Catalysed by enoyl-[acyl-carrier protein] reductase I: A6B44_02425.
(25) Tetradecanoyl-[acp] + Malonyl-[acyl-carrier protein] <=> 3-Oxohexadecanoyl-[acp]. Tetradecanoyl-[acp] + Malonyl-[acyl-carrier protein] <=> 3-Oxohexadecanoyl-[acp] + CO2 + Acyl-carrier protein (R04968, EC 2.3.1.41). Catalysed by 3-oxoacyl-[acyl-carrier-protein] synthase I: A6B44_07030.
(26) 3-Oxohexadecanoyl-[acp] <=> (3R)-3-Hydroxypalmitoyl-[acyl-carrier protein]. (3R)-3-Hydroxypalmitoyl-[acyl-carrier protein] + NADP+ <=> 3-Oxohexadecanoyl-[acp] + NADPH + H+ (R04543, EC 1.1.1.100). Catalysed by 3-oxoacyl-[acyl-carrier protein] reductase: fabG.
(27) (3R)-3-Hydroxypalmitoyl-[acyl-carrier protein] <=> trans-Hexadec-2-enoyl-[acp]. (3R)-3-Hydroxypalmitoyl-[acyl-carrier protein] <=> trans-Hexadec-2-enoyl-[acp] + H2O (R04544, EC 4.2.1.59). Catalysed by 3-hydroxyacyl-[acyl-carrier protein] dehydratase / trans-2-decenoyl-[acyl-carrier protein] isomerase: A6B44_08595; 3-hydroxyacyl-[acyl-carrier-protein] dehydratase: A6B44_06125.
(28) trans-Hexadec-2-enoyl-[acp] <=> Hexadecanoyl-[acp]. Hexadecanoyl-[acp] + NAD+ <=> trans-Hexadec-2-enoyl-[acp] + NADH + H+ (R04969, EC 1.3.1.9). Catalysed by enoyl-[acyl-carrier protein] reductase I: A6B44_02425. Alternatively: Hexadecanoyl-[acp] + NADP+ <=> trans-Hexadec-2-enoyl-[acp] + NADPH + H+ (R04970, EC 1.3.1.10). Catalysed by enoyl-[acyl-carrier protein] reductase I: A6B44_02425.

Reaction sequence 2 (genes listed for only part of it)
(1) GTP <=> Formamidopyrimidine nucleoside triphosphate. GTP + H2O <=> Formamidopyrimidine nucleoside triphosphate (R00428, EC 3.5.4.16). Catalysed by GTP cyclohydrolase IA: A6B44_07015.
(2) Formamidopyrimidine nucleoside triphosphate <=> 2,5-Diaminopyrimidine nucleoside triphosphate. Formamidopyrimidine nucleoside triphosphate + H2O <=> 2,5-Diaminopyrimidine nucleoside triphosphate + Formate (R05046, EC 3.5.4.16). Catalysed by GTP cyclohydrolase IA: A6B44_07015.
(3) 2,5-Diaminopyrimidine nucleoside triphosphate <=> 2,5-Diamino-6-(5'-triphosphoryl-3',4'-trihydroxy-2'-oxopentyl)-amino-4-oxopyrimidine (R05048, EC 3.5.4.16). Catalysed by GTP cyclohydrolase IA: A6B44_07015.
(4) 2,5-Diamino-6-(5'-triphosphoryl-3',4'-trihydroxy-2'-oxopentyl)-amino-4-oxopyrimidine <=> 7,8-Dihydroneopterin 3'-triphosphate. 7,8-Dihydroneopterin 3'-triphosphate + H2O <=> 2,5-Diamino-6-(5'-triphosphoryl-3',4'-trihydroxy-2'-oxopentyl)-amino-4-oxopyrimidine (R04639, EC 3.5.4.16). Catalysed by GTP cyclohydrolase IA: A6B44_07015.
(5) 7,8-Dihydroneopterin 3'-triphosphate <=> Dihydroneopterin phosphate. 7,8-Dihydroneopterin 3'-triphosphate + H2O <=> Dihydroneopterin phosphate + Diphosphate (R04638, EC 3.6.1.67). Catalysed by dihydroneopterin triphosphate diphosphatase: A6B44_01860.
(6) Dihydroneopterin phosphate <=> 7,8-Dihydroneopterin. Reaction R04621. No gene is listed for this step.
(7) 7,8-Dihydroneopterin <=> 6-(Hydroxymethyl)-7,8-dihydropterin. 7,8-Dihydroneopterin <=> Glycolaldehyde + 6-(Hydroxymethyl)-7,8-dihydropterin (R03504, EC 4.1.2.25). Catalysed by 7,8-dihydroneopterin aldolase/epimerase/oxygenase: A6B44_01160.
(8) 6-(Hydroxymethyl)-7,8-dihydropterin <=> 6-Hydroxymethyl-7,8-dihydropterin diphosphate. ATP + 6-(Hydroxymethyl)-7,8-dihydropterin <=> AMP + 6-Hydroxymethyl-7,8-dihydropterin diphosphate (R03503, EC 2.7.6.3). Catalysed by 2-amino-4-hydroxy-6-hydroxymethyldihydropteridine diphosphokinase: A6B44_07005.
(9) From the product of step 7: 6-(Hydroxymethyl)-7,8-dihydropterin <=> Dihydropteroate. 6-(Hydroxymethyl)-7,8-dihydropterin + 4-Aminobenzoate <=> Dihydropteroate + H2O (R03066, EC 2.5.1.15). Catalysed by dihydropteroate synthase: A6B44_08445.
(10) From the product of step 8: 6-Hydroxymethyl-7,8-dihydropterin diphosphate <=> Dihydropteroate. 6-Hydroxymethyl-7,8-dihydropterin diphosphate + 4-Aminobenzoate <=> Diphosphate + Dihydropteroate (R03067, EC 2.5.1.15). Catalysed by dihydropteroate synthase: A6B44_08445.
(11) Dihydropteroate <=> Dihydrofolate. ATP + Dihydropteroate + L-Glutamate <=> ADP + Orthophosphate + Dihydrofolate (R02237, EC 6.3.2.12, 6.3.2.17). Catalysed by dihydrofolate synthase / folylpolyglutamate synthase: A6B44_03835.
(12) Dihydrofolate <=> Tetrahydrofolate. Tetrahydrofolate + NAD+ <=> Dihydrofolate + NADH + H+ (R00936, EC 1.5.1.3). Catalysed by dihydrofolate reductase: A6B44_03195. Alternatively: Tetrahydrofolate + NADP+ <=> Dihydrofolate + NADPH + H+ (R00939, EC 1.5.1.3). Catalysed by dihydrofolate reductase: A6B44_03195.

Reaction sequence 3
(1) beta-D-Glucose 6-phosphate <=> D-Glucono-1,5-lactone 6-phosphate. beta-D-Glucose 6-phosphate + NADP+ <=> D-Glucono-1,5-lactone 6-phosphate + NADPH + H+ (R02736, EC 1.1.1.363, 1.1.1.49). Catalysed by glucose-6-phosphate 1-dehydrogenase: A6B44_02190. Alternatively: beta-D-Glucose 6-phosphate + NAD+ <=> D-Glucono-1,5-lactone 6-phosphate + NADH + H+ (R10907, EC 1.1.1.363). Catalysed by glucose-6-phosphate 1-dehydrogenase: A6B44_02190.
(2) D-Glucono-1,5-lactone 6-phosphate <=> 6-Phospho-D-gluconate. D-Glucono-1,5-lactone 6-phosphate + H2O <=> 6-Phospho-D-gluconate (R02035, EC 3.1.1.31). Catalysed by 6-phosphogluconolactonase: A6B44_02195.
(3) 6-Phospho-D-gluconate <=> D-Ribulose 5-phosphate. 6-Phospho-D-gluconate + NADP+ <=> D-Ribulose 5-phosphate + CO2 + NADPH + H+ (R01528, EC 1.1.1.44). Catalysed by 6-phosphogluconate dehydrogenase: A6B44_02215. Alternatively: 6-Phospho-D-gluconate + NAD+ <=> D-Ribulose 5-phosphate + CO2 + NADH + H+ (R10221, EC 1.1.1.343). Catalysed by 6-phosphogluconate dehydrogenase: A6B44_02215.
(4) D-Ribulose 5-phosphate <=> D-Xylulose 5-phosphate (R01529, EC 5.1.3.1). Catalysed by ribulose-phosphate 3-epimerase: A6B44_08120, A6B44_08660.
(5) From the product of step 3: D-Ribulose 5-phosphate <=> D-Ribose 5-phosphate. D-Ribose 5-phosphate <=> D-Ribulose 5-phosphate (R01056, EC 5.3.1.6). Catalysed by ribose 5-phosphate isomerase A: A6B44_09335.
(6) D-Ribose 5-phosphate + D-Xylulose 5-phosphate <=> Sedoheptulose 7-phosphate + D-Glyceraldehyde 3-phosphate. Sedoheptulose 7-phosphate + D-Glyceraldehyde 3-phosphate <=> D-Ribose 5-phosphate + D-Xylulose 5-phosphate (R01641, EC 2.2.1.1). Catalysed by transketolase: A6B44_02960, A6B44_09795.
(7) Sedoheptulose 7-phosphate + D-Glyceraldehyde 3-phosphate <=> D-Erythrose 4-phosphate + D-Fructose 6-phosphate (R08575, EC 2.2.1.2). Catalysed by transaldolase: A6B44_08610.
(8) D-Erythrose 4-phosphate + D-Xylulose 5-phosphate <=> D-Fructose 6-phosphate + D-Glyceraldehyde 3-phosphate. D-Fructose 6-phosphate + D-Glyceraldehyde 3-phosphate <=> D-Erythrose 4-phosphate + D-Xylulose 5-phosphate (R01067, EC 2.2.1.1). Catalysed by transketolase: A6B44_02960, A6B44_09795.
(9) D-Fructose 6-phosphate <=> alpha-D-Glucose 6-phosphate. alpha-D-Glucose 6-phosphate <=> D-Fructose 6-phosphate (R13199, EC 5.3.1.9). Catalysed by glucose-6-phosphate isomerase: A6B44_07830.
(10) alpha-D-Glucose 6-phosphate <=> beta-D-Glucose 6-phosphate (R02739, EC 5.1.3.15, 5.3.1.9). Catalysed by glucose-6-phosphate 1-epimerase: A6B44_07170; glucose-6-phosphate isomerase: A6B44_07830.

Reaction sequence 4
(1) Acetyl-CoA + Oxaloacetate <=> Citrate. Citrate + CoA <=> Acetyl-CoA + H2O + Oxaloacetate (R00351, EC 2.3.3.1). Catalysed by citrate synthase: A6B44_03910.
(2) Citrate <=> Isocitrate. Citrate <=> cis-Aconitate + H2O (R01325, EC 4.2.1.3). Catalysed by aconitate hydratase 2 / 2-methylisocitrate dehydratase: A6B44_03900. Then: Isocitrate <=> cis-Aconitate + H2O (R01900, EC 4.2.1.3). Catalysed by aconitate hydratase 2 / 2-methylisocitrate dehydratase: A6B44_03900. Alternatively: Citrate <=> Isocitrate (R01324, EC 4.2.1.3). Catalysed by aconitate hydratase 2 / 2-methylisocitrate dehydratase: A6B44_03900.
(3) Isocitrate <=> 2-Oxoglutarate. Isocitrate + NADP+ <=> Oxalosuccinate + NADPH + H+ (R01899, EC 1.1.1.42). Catalysed by isocitrate dehydrogenase: A6B44_03905. Then: Oxalosuccinate <=> 2-Oxoglutarate + CO2 (R00268, EC 1.1.1.42). Catalysed by isocitrate dehydrogenase: A6B44_03905. Alternatively: Isocitrate + NADP+ <=> 2-Oxoglutarate + CO2 + NADPH + H+ (R00267, EC 1.1.1.42). Catalysed by isocitrate dehydrogenase: A6B44_03905.
(4) 2-Oxoglutarate + Enzyme N6-(lipoyl)lysine => [Dihydrolipoyllysine-residue succinyltransferase] S-succinyldihydrolipoyllysine. 2-Oxoglutarate + Thiamin diphosphate <=> 3-Carboxy-1-hydroxypropyl-ThPP + CO2 (R00621, EC 1.2.4.2). Catalysed by 2-oxoglutarate dehydrogenase E1 component: A6B44_05330. Then: 3-Carboxy-1-hydroxypropyl-ThPP + Enzyme N6-(lipoyl)lysine <=> [Dihydrolipoyllysine-residue succinyltransferase] S-succinyldihydrolipoyllysine + Thiamin diphosphate (R03316, EC 1.2.4.2). Catalysed by 2-oxoglutarate dehydrogenase E1 component: A6B44_05330. Alternatively: 2-Oxoglutarate + Enzyme N6-(lipoyl)lysine <=> [Dihydrolipoyllysine-residue succinyltransferase] S-succinyldihydrolipoyllysine + CO2 (R01700, EC 1.2.4.2). Catalysed by 2-oxoglutarate dehydrogenase E1 component: A6B44_05330.
(5) [Dihydrolipoyllysine-residue succinyltransferase] S-succinyldihydrolipoyllysine => Succinyl-CoA + Enzyme N6-(dihydrolipoyl)lysine. Succinyl-CoA + Enzyme N6-(dihydrolipoyl)lysine <=> CoA + [Dihydrolipoyllysine-residue succinyltransferase] S-succinyldihydrolipoyllysine (R02570, EC 2.3.1.61). Catalysed by 2-oxoglutarate dehydrogenase E2 component (dihydrolipoamide succinyltransferase): A6B44_05335.
(6) Enzyme N6-(dihydrolipoyl)lysine <=> Enzyme N6-(lipoyl)lysine. Enzyme N6-(dihydrolipoyl)lysine + NAD+ <=> Enzyme N6-(lipoyl)lysine + NADH + H+ (R07618, EC 1.8.1.4). Catalysed by dihydrolipoyl dehydrogenase: A6B44_00920.
(7) Succinyl-CoA <=> Succinate. ATP + Succinate + CoA <=> ADP + Orthophosphate + Succinyl-CoA (R00405, EC 6.2.1.5). Catalysed by succinyl-CoA synthetase alpha subunit: A6B44_05345; succinyl-CoA synthetase beta subunit: A6B44_05340.
(8) Succinate <=> Fumarate. Quinone + Succinate <=> Hydroquinone + Fumarate (R02164, EC 1.3.5.1). Catalysed by succinate dehydrogenase flavoprotein subunit: A6B44_00835; succinate dehydrogenase iron-sulfur subunit: A6B44_00840; succinate dehydrogenase subunit C: A6B44_00845; succinate dehydrogenase subunit D: A6B44_00850.
(9) Fumarate <=> (S)-Malate. (S)-Malate <=> Fumarate + H2O (R01082, EC 4.2.1.2). Catalysed by fumarate hydratase, class II: A6B44_10305.
(10) (S)-Malate <=> Oxaloacetate. (S)-Malate + NAD+ <=> Oxaloacetate + NADH + H+ (R00342, EC 1.1.1.37). Catalysed by malate dehydrogenase: A6B44_07935.

Reaction sequence 5
(1) Pyruvate <=> (S)-2-Acetolactate. (S)-2-Acetolactate + CO2 <=> 2 Pyruvate (R00226, EC 2.2.1.6). Catalysed by acetolactate synthase I/II/III large subunit: A6B44_10210; acetolactate synthase II small subunit: A6B44_10215.
(2) (S)-2-Acetolactate <=> 3-Hydroxy-3-methyl-2-oxobutanoic acid (R05071, EC 1.1.1.86). Catalysed by ketol-acid reductoisomerase: A6B44_10200.
(3) 3-Hydroxy-3-methyl-2-oxobutanoic acid => (R)-2,3-Dihydroxy-3-methylbutanoate. (R)-2,3-Dihydroxy-3-methylbutanoate + NADP+ <=> 3-Hydroxy-3-methyl-2-oxobutanoic acid + NADPH + H+ (R04440, EC 1.1.1.86). Catalysed by ketol-acid reductoisomerase: A6B44_10200.
Alternative to steps 2-3: (S)-2-Acetolactate => (R)-2,3-Dihydroxy-3-methylbutanoate. (R)-2,3-Dihydroxy-3-methylbutanoate + NADP+ <=> (S)-2-Acetolactate + NADPH + H+ (R04439, EC 1.1.1.86). Catalysed by ketol-acid reductoisomerase: A6B44_10200.
(4) (R)-2,3-Dihydroxy-3-methylbutanoate <=> 3-Methyl-2-oxobutanoic acid. (R)-2,3-Dihydroxy-3-methylbutanoate <=> 3-Methyl-2-oxobutanoic acid + H2O (R04441, EC 4.2.1.9). Catalysed by dihydroxy-acid dehydratase: A6B44_10220.
(5) 3-Methyl-2-oxobutanoic acid <=> L-Valine. L-Valine + 2-Oxoglutarate <=> 3-Methyl-2-oxobutanoic acid + L-Glutamate (R01214, EC 2.6.1.42). Catalysed by branched-chain amino acid aminotransferase: A6B44_06785.
(6) New starting compound: 2-Oxobutanoate <=> (S)-2-Aceto-2-hydroxybutanoate. Pyruvate + 2-Oxobutanoate <=> (S)-2-Aceto-2-hydroxybutanoate + CO2 (R08648, EC 2.2.1.6). Catalysed by acetolactate synthase I/II/III large subunit: A6B44_10210; acetolactate synthase II small subunit: A6B44_10215.
(7) (S)-2-Aceto-2-hydroxybutanoate <=> (R)-3-Hydroxy-3-methyl-2-oxopentanoate (R05069, EC 1.1.1.86). Catalysed by ketol-acid reductoisomerase: A6B44_10200.
(8) (R)-3-Hydroxy-3-methyl-2-oxopentanoate => (R)-2,3-Dihydroxy-3-methylpentanoate. (R)-2,3-Dihydroxy-3-methylpentanoate + NADP+ <=> (R)-3-Hydroxy-3-methyl-2-oxopentanoate + NADPH + H+ (R05068, EC 1.1.1.86). Catalysed by ketol-acid reductoisomerase: A6B44_10200.
(9) (R)-2,3-Dihydroxy-3-methylpentanoate <=> (S)-3-Methyl-2-oxopentanoic acid. (R)-2,3-Dihydroxy-3-methylpentanoate <=> (S)-3-Methyl-2-oxopentanoic acid + H2O (R05070, EC 4.2.1.9). Catalysed by dihydroxy-acid dehydratase: A6B44_10220.
(10) (S)-3-Methyl-2-oxopentanoic acid <=> L-Isoleucine. L-Isoleucine + 2-Oxoglutarate <=> (S)-3-Methyl-2-oxopentanoic acid + L-Glutamate (R02199, EC 2.6.1.42). Catalysed by branched-chain amino acid aminotransferase: A6B44_06785.

Reaction sequence 6
(1) UDP-N-acetyl-alpha-D-glucosamine <=> UDP-3-O-(3-hydroxytetradecanoyl)-N-acetylglucosamine. (3R)-3-Hydroxytetradecanoyl-[acyl-carrier protein] + UDP-N-acetyl-alpha-D-glucosamine <=> Acyl-carrier protein + UDP-3-O-(3-hydroxytetradecanoyl)-N-acetylglucosamine (R04567, EC 2.3.1.129). Catalysed by UDP-N-acetylglucosamine acyltransferase: A6B44_06120.
(2) UDP-3-O-(3-hydroxytetradecanoyl)-N-acetylglucosamine <=> UDP-3-O-(3-hydroxytetradecanoyl)-D-glucosamine. UDP-3-O-(3-hydroxytetradecanoyl)-N-acetylglucosamine + H2O <=> UDP-3-O-(3-hydroxytetradecanoyl)-D-glucosamine + Acetate (R04587, EC 3.5.1.108). Catalysed by UDP-3-O-[3-hydroxymyristoyl] N-acetylglucosamine deacetylase: A6B44_07365.
(3) UDP-3-O-(3-hydroxytetradecanoyl)-D-glucosamine <=> UDP-2,3-bis(3-hydroxytetradecanoyl)glucosamine. UDP-3-O-(3-hydroxytetradecanoyl)-D-glucosamine + (3R)-3-Hydroxytetradecanoyl-[acyl-carrier protein] <=> UDP-2,3-bis(3-hydroxytetradecanoyl)glucosamine + Acyl-carrier protein (R04550, EC 2.3.1.191). Catalysed by UDP-3-O-[3-hydroxymyristoyl] glucosamine N-acyltransferase: A6B44_06130.
(4) UDP-2,3-bis(3-hydroxytetradecanoyl)glucosamine <=> Lipid X. UDP-2,3-bis(3-hydroxytetradecanoyl)glucosamine + H2O <=> UMP + Lipid X (R04549, EC 3.6.1.54). Catalysed by UDP-2,3-diacylglucosamine hydrolase: A6B44_00580.
(5) UDP-2,3-bis(3-hydroxytetradecanoyl)glucosamine + Lipid X <=> Lipid A disaccharide. UDP-2,3-bis(3-hydroxytetradecanoyl)glucosamine + Lipid X <=> UDP + Lipid A disaccharide (R04606, EC 2.4.1.182). Catalysed by lipid-A-disaccharide synthase: A6B44_09225.
(6) Lipid A disaccharide <=> 2,3,2'3'-Tetrakis(3-hydroxytetradecanoyl)-D-glucosaminyl-1,6-beta-D-glucosamine 1,4'-bisphosphate. ATP + Lipid A disaccharide <=> ADP + 2,3,2'3'-Tetrakis(3-hydroxytetradecanoyl)-D-glucosaminyl-1,6-beta-D-glucosamine 1,4'-bisphosphate (R04657, EC 2.7.1.130). Catalysed by tetraacyldisaccharide 4'-kinase: A6B44_02155.
(7) 2,3,2'3'-Tetrakis(3-hydroxytetradecanoyl)-D-glucosaminyl-1,6-beta-D-glucosamine 1,4'-bisphosphate <=> 3-Deoxy-D-manno-octulosonyl-lipid IV(A). 2,3,2'3'-Tetrakis(3-hydroxytetradecanoyl)-D-glucosaminyl-1,6-beta-D-glucosamine 1,4'-bisphosphate + CMP-3-deoxy-D-manno-octulosonate <=> 3-Deoxy-D-manno-octulosonyl-lipid IV(A) + CMP (R04658, EC 2.4.99.12). Catalysed by 3-deoxy-D-manno-octulosonic-acid transferase: A6B44_02655.
(8) 3-Deoxy-D-manno-octulosonyl-lipid IV(A) <=> KDO2-lipid IVA. 3-Deoxy-D-manno-octulosonyl-lipid IV(A) + CMP-3-deoxy-D-manno-octulosonate <=> KDO2-lipid IVA + CMP (R05074, EC 2.4.99.13). Catalysed by 3-deoxy-D-manno-octulosonic-acid transferase: A6B44_02655.
(9) KDO2-lipid IVA <=> Lauroyl-KDO2-lipid IV(A). Dodecanoyl-[acyl-carrier protein] + KDO2-lipid IVA <=> Lauroyl-KDO2-lipid IV(A) + Acyl-carrier protein (R05146, EC 2.3.1.241). Catalysed by Kdo2-lipid IVA lauroyltransferase/acyltransferase: A6B44_05715.
(10) Lauroyl-KDO2-lipid IV(A) <=> KDO2-lipid A. Tetradecanoyl-[acp] + Lauroyl-KDO2-lipid IV(A) <=> KDO2-lipid A + Acyl-carrier protein (R05075, EC 2.3.1.243). Catalysed by lauroyl-Kdo2-lipid IVA myristoyltransferase: A6B44_07675.

Reaction sequence 7
(1) Chorismate <=> Isochorismate (R01717, EC 5.4.4.2). Catalysed by menaquinone-specific isochorismate synthase: A6B44_03345.
(2) Isochorismate <=> 2-Succinyl-5-enolpyruvyl-6-hydroxy-3-cyclohexene-1-carboxylate. Isochorismate + 2-Oxoglutarate <=> 2-Succinyl-5-enolpyruvyl-6-hydroxy-3-cyclohexene-1-carboxylate + CO2 (R08165, EC 2.2.1.9). Catalysed by 2-succinyl-5-enolpyruvyl-6-hydroxy-3-cyclohexene-1-carboxylate synthase: A6B44_10685.
(3) 2-Succinyl-5-enolpyruvyl-6-hydroxy-3-cyclohexene-1-carboxylate <=> (1R,6R)-6-Hydroxy-2-succinylcyclohexa-2,4-diene-1-carboxylate. 2-Succinyl-5-enolpyruvyl-6-hydroxy-3-cyclohexene-1-carboxylate <=> (1R,6R)-6-Hydroxy-2-succinylcyclohexa-2,4-diene-1-carboxylate + Pyruvate (R08166, EC 4.2.99.20). Catalysed by 2-succinyl-6-hydroxy-2,4-cyclohexadiene-1-carboxylate synthase: A6B44_10680.
(4) (1R,6R)-6-Hydroxy-2-succinylcyclohexa-2,4-diene-1-carboxylate <=> 2-Succinylbenzoate. 2-Succinylbenzoate + H2O <=> (1R,6R)-6-Hydroxy-2-succinylcyclohexa-2,4-diene-1-carboxylate (R04031, EC 4.2.1.113). Catalysed by o-succinylbenzoate synthase: A6B44_07430.
(5) 2-Succinylbenzoate <=> 2-Succinylbenzoyl-CoA. ATP + 2-Succinylbenzoate + CoA <=> AMP + Diphosphate + 2-Succinylbenzoyl-CoA (R04030, EC 6.2.1.26). Catalysed by o-succinylbenzoate---CoA ligase: A6B44_05250.
(6) 2-Succinylbenzoyl-CoA <=> 1,4-Dihydroxy-2-naphthoyl-CoA. 2-Succinylbenzoyl-CoA <=> 1,4-Dihydroxy-2-naphthoyl-CoA + H2O (R07263, EC 4.1.3.36). Catalysed by naphthoate synthase: A6B44_01055.
(7) 1,4-Dihydroxy-2-naphthoyl-CoA <=> 1,4-Dihydroxy-2-naphthoate. 1,4-Dihydroxy-2-naphthoyl-CoA + H2O <=> 1,4-Dihydroxy-2-naphthoate + CoA (R07262, EC 3.1.2.28). Catalysed by 1,4-dihydroxy-2-naphthoyl-CoA hydrolase: A6B44_09525.
(8) 1,4-Dihydroxy-2-naphthoate + all-trans-Polyprenyl diphosphate <=> Demethylmenaquinol. all-trans-Polyprenyl diphosphate + 1,4-Dihydroxy-2-naphthoate <=> Demethylmenaquinol + Diphosphate + CO2 (R10757, EC 2.5.1.74). Catalysed by 1,4-dihydroxy-2-naphthoate polyprenyltransferase: A6B44_08540.
(9) Demethylmenaquinol <=> Menaquinol. Demethylmenaquinol + S-Adenosyl-L-methionine <=> Menaquinol + S-Adenosyl-L-homocysteine (R09736, EC 2.1.1.163). Catalysed by demethylmenaquinone methyltransferase / 2-methoxy-6-polyprenyl-1,4-benzoquinol methylase: A6B44_09320.

Reaction sequence 8
(1) ADP <=> dADP. dADP + Thioredoxin disulfide + H2O <=> Thioredoxin + ADP (R02017, EC 1.17.4.1). Catalysed by ribonucleoside-diphosphate reductase alpha chain: A6B44_01655, A6B44_07505; ribonucleoside-diphosphate reductase beta chain: A6B44_01700, A6B44_07510.
(2) dADP <=> dATP. ATP + dADP <=> ADP + dATP (R01137, EC 2.7.4.6). Catalysed by nucleoside-diphosphate kinase: A6B44_03285.
(3) New starting compound: GDP <=> dGDP. dGDP + Thioredoxin disulfide + H2O <=> GDP + Thioredoxin (R02019, EC 1.17.4.1). Catalysed by ribonucleoside-diphosphate reductase alpha chain: A6B44_01655, A6B44_07505; ribonucleoside-diphosphate reductase beta chain: A6B44_01700, A6B44_07510.
(4) dGDP <=> dGTP. ATP + dGDP <=> ADP + dGTP (R01857, EC 2.7.4.6). Catalysed by nucleoside-diphosphate kinase: A6B44_03285.
(5) New starting compound: CDP <=> dCDP. dCDP + Thioredoxin disulfide + H2O <=> Thioredoxin + CDP (R02024, EC 1.17.4.1). Catalysed by ribonucleoside-diphosphate reductase alpha chain: A6B44_01655, A6B44_07505; ribonucleoside-diphosphate reductase beta chain: A6B44_01700, A6B44_07510.
(6) dCDP <=> dCTP. ATP + dCDP <=> ADP + dCTP (R02326, EC 2.7.4.6). Catalysed by nucleoside-diphosphate kinase: A6B44_03285.
(7) New starting compound: UDP <=> dUDP. dUDP + Thioredoxin disulfide + H2O <=> Thioredoxin + UDP (R02018, EC 1.17.4.1). Catalysed by ribonucleoside-diphosphate reductase alpha chain: A6B44_01655, A6B44_07505; ribonucleoside-diphosphate reductase beta chain: A6B44_01700, A6B44_07510.
(8) dUDP <=> dUTP. ATP + dUDP <=> ADP + dUTP (R02331, EC 2.7.4.6). Catalysed by nucleoside-diphosphate kinase: A6B44_03285.

Reaction sequence 9
(1) Oxaloacetate <=> Phosphoenolpyruvate. ATP + Oxaloacetate <=> ADP + Phosphoenolpyruvate + CO2 (R00341, EC 4.1.1.49). Catalysed by phosphoenolpyruvate carboxykinase (ATP): A6B44_03280.
(2) Phosphoenolpyruvate <=> 2-Phospho-D-glycerate. 2-Phospho-D-glycerate <=> Phosphoenolpyruvate + H2O (R00658, EC 4.2.1.11). Catalysed by enolase 1/2/3: A6B44_01520.
(3) 2-Phospho-D-glycerate <=> 3-Phospho-D-glycerate (R01518, EC 5.4.2.11). Catalysed by 2,3-bisphosphoglycerate-dependent phosphoglycerate mutase: gpmA (A6B44_06405).
(4) 3-Phospho-D-glycerate <=> 3-Phospho-D-glyceroyl phosphate. ATP + 3-Phospho-D-glycerate <=> ADP + 3-Phospho-D-glyceroyl phosphate (R01512, EC 2.7.2.3). Catalysed by phosphoglycerate kinase: A6B44_08135.
(5) 3-Phospho-D-glyceroyl phosphate <=> D-Glyceraldehyde 3-phosphate. D-Glyceraldehyde 3-phosphate + Orthophosphate + NAD+ <=> 3-Phospho-D-glyceroyl phosphate + NADH + H+ (R01061, EC 1.2.1.12). Catalysed by glyceraldehyde 3-phosphate dehydrogenase (phosphorylating): A6B44_06370.
(6) D-Glyceraldehyde 3-phosphate <=> Glycerone phosphate (R01015, EC 5.3.1.1). Catalysed by triosephosphate isomerase (TIM): A6B44_10325.
(7) Glycerone phosphate + D-Glyceraldehyde 3-phosphate <=> D-Fructose 1,6-bisphosphate. D-Fructose 1,6-bisphosphate <=> Glycerone phosphate + D-Glyceraldehyde 3-phosphate (R01068, EC 4.1.2.13). Catalysed by fructose-bisphosphate aldolase, class II: A6B44_08130.
(8) D-Fructose 1,6-bisphosphate <=> D-Fructose 6-phosphate. D-Fructose 1,6-bisphosphate + H2O <=> D-Fructose 6-phosphate + Orthophosphate (R00762, EC 3.1.3.11). Catalysed by fructose-1,6-bisphosphatase I: A6B44_02460.

Reaction sequence 10
(1) Phosphoenolpyruvate + D-Erythrose 4-phosphate <=> 2-Dehydro-3-deoxy-D-arabino-heptonate 7-phosphate. Phosphoenolpyruvate + D-Erythrose 4-phosphate + H2O <=> 2-Dehydro-3-deoxy-D-arabino-heptonate 7-phosphate + Orthophosphate (R01826, EC 2.5.1.54). Catalysed by 3-deoxy-7-phosphoheptulonate synthase: A6B44_04525.

Name of this pathway: Metabolic pathways - Phocoenobacter skyensis
KEGG pathway psky01100
Class: Pathway map
